One subsystem of AGORA2 Staphylococcus epidermidis NIH05003, a genome-scale metabolic model of Staphylococcus epidermidis NIH05003, version 2.01: 3 reactions and 3 genes.

1. 3-Hydroxy-OPC4-CoA :NAD+ Oxidoreductase
   3-Hydroxy-OPC4-CoA + NAD+ <-> 3-Oxo-OPC4-CoA + H+ + NADH  (cytosol)
   Genes: HMPREF1388_RS02240 or WP_002500421.1 or HMPREF1388_RS04085

2. 3-Hydroxy-OPC6-CoA:NAD+ Oxidoreductase
   3-Hydroxy-OPC6-CoA + NAD+ <-> 3-Oxo-OPC6-CoA + H+ + NADH  (cytosol)
   Genes: HMPREF1388_RS02240 or WP_002500421.1 or HMPREF1388_RS04085

3. 3-Hydroxy-OPC8-CoA:NAD+ Oxidoreductase
   3-Hydroxy-OPC8-CoA + NAD+ <-> 3-Oxo-OPC8-CoA + H+ + NADH  (cytosol)
   Genes: HMPREF1388_RS02240 or HMPREF1388_RS04085 or WP_002500421.1

Genes: HMPREF1388_RS02240, WP_002500421.1, HMPREF1388_RS04085

Subsystem: Fatty acid biosynthesis